WT_bin_22_pep (JianfengLiu1/Biohydrogen_GEMs_iMeta): Nucleotide Salvage Pathway
Organism: an organism or community that the file does not name
58 reactions and 29 genes.
The model file names no subsystems; reactions are grouped by the subsystem or pathway that their identifiers have in BiGG, VMH, KEGG or MetaCyc, so a group may be only a fragment of its pathway.

1. Adenylate kinase, EC 2.7.4.3
   AMP + ATP ⇌ 2 ADP  (cytosol)
   Genes: WT_bin_22_GM001093

2. Adentylate kinase (GTP), EC 2.7.4.10, 2.7.4.4
   AMP + GTP ⇌ ADP + GDP  (cytosol)
   Genes: WT_bin_22_GM001093

3. Ap4A synthetase, EC 2.7.7
   2 ATP + H+ → P1,P4-Bis(5'-adenosyl) tetraphosphate + Diphosphate  (cytosol)
   Genes: WT_bin_22_GM000890

4. Ap4A hydrolase, EC 3.6.1.41
   P1,P4-Bis(5'-adenosyl) tetraphosphate + H2O → 2 ADP + 2 H+  (cytosol)
   Genes: WT_bin_22_GM000333

5. ATP amine hydrolysis (spontaneous), EC 3.5.4.17, 3.5.4.18
   ATP + H2O + H+ → ITP + Ammonium  (cytosol)
   Genes: none (spontaneous)

6. Adentylate kinase (ITP)
   AMP + ITP ⇌ ADP + IDP  (cytosol)
   Genes: WT_bin_22_GM001093

7. Nucleoside triphosphate pyrophosphorylase (itp), EC 3.6.1.-, 3.6.1.8, 3.6.1.9
   H2O + ITP → H+ + IMP + Diphosphate  (cytosol)
   Genes: WT_bin_22_GM000693

8. Diguanylate cyclase
   2 GTP → Cyclic diguanosine monophosphate + 2 Diphosphate  (cytosol)
   Genes: WT_bin_22_GM000186 or WT_bin_22_GM000424 or WT_bin_22_GM000524 or WT_bin_22_GM001056 or WT_bin_22_GM001260

9. GTP amine hydrolysis (spontaneous)
   GTP + H2O + H+ → Ammonium + XTP  (cytosol)
   Genes: none (spontaneous)

10. Nucleoside triphosphate pyrophosphorylase (xtp), EC 3.6.1.-, 3.6.1.66
   H2O + XTP → H+ + Diphosphate + Xanthosine 5'-phosphate  (cytosol)
   Genes: WT_bin_22_GM000693

11. Guanine phosphoribosyltransferase, EC 2.4.2.22, 2.4.2.7, 2.4.2.8
   Guanine + 5-Phospho-alpha-D-ribose 1-diphosphate → GMP + Diphosphate  (cytosol)
   Genes: WT_bin_22_GM000420

12. Guanylate kinase (GMP:ATP), EC 2.7.4.8
   ATP + GMP ⇌ ADP + GDP  (cytosol)
   Genes: WT_bin_22_GM000566

13. Linear diguanylate phosphodiesterase
   5-Phosphoguanylyl(3->5)guanosine + H2O → 2 GMP + H+  (cytosol)

14. Nucleoside-diphosphate kinase (ATP:GDP), EC 2.7.4.6
   ATP + GDP ⇌ ADP + GTP  (cytosol)
   Genes: WT_bin_22_GM000451

15. Nucleoside-diphosphate kinase (ATP:UDP), EC 2.7.4.6
   ATP + UDP ⇌ ADP + UTP  (cytosol)
   Genes: WT_bin_22_GM000451

16. Nucleoside triphosphate pyrophosphorylase (utp), EC 3.6.1.8, 3.6.1.9
   H2O + UTP → H+ + Diphosphate + UMP  (cytosol)
   Genes: WT_bin_22_GM000401

17. UMP kinase, EC 2.7.4.14, 2.7.4.22, 2.7.4.4
   ATP + UMP ⇌ ADP + UDP  (cytosol)
   Genes: WT_bin_22_GM001100

18. Nucleoside-diphosphate kinase (ATP:CDP), EC 2.7.4.6
   ATP + CDP ⇌ ADP + CTP  (cytosol)
   Genes: WT_bin_22_GM000451

19. Nucleoside triphosphate pyrophosphorylase (ctp), EC 3.6.1.65, 3.6.1.8, 3.6.1.9
   CTP + H2O → CMP + H+ + Diphosphate  (cytosol)
   Genes: WT_bin_22_GM000401

20. Nicotinate-nucleotide adenylyltransferase, EC 2.7.7.1, 2.7.7.18
   ATP + H+ + Nicotinate D-ribonucleotide ⇌ Deamino-NAD+ + Diphosphate  (cytosol)

21. 5'-nucleotidase (AMP), EC 3.1.3.5
   AMP + H2O → Adenosine + Phosphate  (cytosol)
   Genes: WT_bin_22_GM000944

22. Adenosine kinase, EC 2.7.1.20, 2.7.1.74
   Adenosine + ATP → ADP + AMP + H+  (cytosol)
   Genes: WT_bin_22_GM001093

23. Nucleoside-triphosphatase (GTP), EC 3.6.1.15, 3.6.1.5, 3.6.5.1, 3.6.5.2, 3.6.5.3, 3.6.5.4, 3.6.5.5, 3.6.5.6
   GTP + H2O → GDP + H+ + Phosphate  (cytosol)
   Genes: WT_bin_22_GM000309 or WT_bin_22_GM000435 or WT_bin_22_GM000585 or WT_bin_22_GM001292

24. Nucleoside triphosphate pyrophosphorylase (gtp), EC 3.6.1.-, 3.6.1.8, 3.6.1.9
   GTP + H2O → GMP + H+ + Diphosphate  (cytosol)
   Genes: WT_bin_22_GM000401

25. Nucleoside triphosphate pyrophosphorylase (atp), EC 3.6.1.8, 3.6.1.9
   ATP + H2O → AMP + H+ + Diphosphate  (cytosol)
   Genes: WT_bin_22_GM000401

26. Pyruvate kinase(2), EC 2.7.1.40
   H+ + Phosphoenolpyruvate + UDP → Pyruvate + UTP  (cytosol)
   Genes: WT_bin_22_GM000455

27. Pyruvate kinase(3), EC 2.7.1.40
   GDP + H+ + Phosphoenolpyruvate → GTP + Pyruvate  (cytosol)
   Genes: WT_bin_22_GM000455

28. Pyruvate kinase(4), EC 2.7.1.40
   CDP + H+ + Phosphoenolpyruvate → CTP + Pyruvate  (cytosol)
   Genes: WT_bin_22_GM000455

29. Ribonucleoside-diphosphate reductase (ADP), EC 1.17.4.1
   ADP + Reduced thioredoxin → DADP + H2O + Oxidized thioredoxin  (cytosol)
   Genes: WT_bin_22_GM000099 or WT_bin_22_GM000530 or WT_bin_22_GM001192

30. Deoxyadenylate kinase, EC 2.7.4.11, 2.7.4.13, 2.7.4.3
   ATP + DAMP ⇌ ADP + DADP  (cytosol)
   Genes: WT_bin_22_GM001093

31. Nucleoside-diphosphate kinase (ATP:dADP), EC 2.7.4.6
   ATP + DADP ⇌ ADP + DATP  (cytosol)
   Genes: WT_bin_22_GM000451

32. DATP amine hydrolysis (spontaneous)
   DATP + H2O + H+ → DITP(4-) + Ammonium  (cytosol)
   Genes: none (spontaneous)

33. Nucleoside triphosphate pyrophosphorylase (ditp), EC 3.6.1.-, 3.6.1.66
   DITP(4-) + H2O → DIMP C10H12N4O7P + H+ + Diphosphate  (cytosol)
   Genes: WT_bin_22_GM000693

34. 5'-nucleotidase (dIMP)
   DIMP C10H12N4O7P + H2O → Deoxyinosine + Phosphate  (cytosol)
   Genes: WT_bin_22_GM000944

35. Purine-nucleoside phosphorylase (Deoxyinosine), EC 2.4.2.1, 2.4.2.4
   Deoxyinosine + Phosphate ⇌ 2-Deoxy-D-ribose 1-phosphate + Hypoxanthine  (cytosol)

36. Hypoxanthine phosphoribosyltransferase (Hypoxanthine), EC 2.4.2.8
   Hypoxanthine + 5-Phospho-alpha-D-ribose 1-diphosphate → IMP + Diphosphate  (cytosol)
   Genes: WT_bin_22_GM000420

37. Nucleoside triphosphate pyrophosphorylase (datp), EC 3.6.1.19, 3.6.1.9
   DATP + H2O → DAMP + H+ + Diphosphate  (cytosol)
   Genes: WT_bin_22_GM000401

38. Ribonucleoside-diphosphate reductase (ADP) (glutaredoxin)
   ADP + Glutaredoxin (reduced) → DADP + Glutaredoxin (oxidized) + H2O  (cytosol)
   Genes: WT_bin_22_GM000728

39. Ribonucleoside-diphosphate reductase (GDP), EC 1.17.4.1
   GDP + Reduced thioredoxin → DGDP + H2O + Oxidized thioredoxin  (cytosol)
   Genes: WT_bin_22_GM000099 or WT_bin_22_GM000530 or WT_bin_22_GM001192

40. Deoxyguanylate kinase (dGMP:ATP), EC 2.7.4.12, 2.7.4.13, 2.7.4.8
   ATP + DGMP ⇌ ADP + DGDP  (cytosol)
   Genes: WT_bin_22_GM000566

41. Nucleoside-diphosphate kinase (ATP:dGDP), EC 2.7.4.6
   ATP + DGDP ⇌ ADP + DGTP  (cytosol)
   Genes: WT_bin_22_GM000451

42. Nucleoside triphosphate pyrophosphorylase (dgtp), EC 3.6.1.-, 3.6.1.19, 3.6.1.9
   DGTP + H2O → DGMP + H+ + Diphosphate  (cytosol)
   Genes: WT_bin_22_GM000401

43. 5'-nucleotidase (dGMP), EC 3.1.3.5, 3.1.3.89
   DGMP + H2O → Deoxyguanosine + Phosphate  (cytosol)
   Genes: WT_bin_22_GM000944

44. Nucleoside triphosphate tripolyhydrolase, EC 3.1.5.1
   DGTP + H2O → Deoxyguanosine + Inorganic triphosphate  (cytosol)
   Genes: WT_bin_22_GM001323

45. Ribonucleoside-diphosphate reductase (GDP) (glutaredoxin)
   GDP + Glutaredoxin (reduced) → DGDP + Glutaredoxin (oxidized) + H2O  (cytosol)
   Genes: WT_bin_22_GM000728

46. Ribonucleoside-diphosphate reductase (CDP), EC 1.17.4.1
   CDP + Reduced thioredoxin → DCDP + H2O + Oxidized thioredoxin  (cytosol)
   Genes: WT_bin_22_GM000099 or WT_bin_22_GM000530 or WT_bin_22_GM001192

47. Nucleoside-diphosphate kinase (ATP:dCDP), EC 2.7.4.6
   ATP + DCDP ⇌ ADP + DCTP  (cytosol)
   Genes: WT_bin_22_GM000451

48. DCTP deaminase, EC 3.5.4.13
   DCTP + H2O + H+ → DUTP + Ammonium  (cytosol)
   Genes: WT_bin_22_GM000213

49. DUTP diphosphatase, EC 3.6.1.-, 3.6.1.23, 3.6.1.9
   DUTP + H2O → DUMP + H+ + Diphosphate  (cytosol)
   Genes: WT_bin_22_GM001068

50. Uridylate kinase (dUMP), EC 2.7.4.13, 2.7.4.4, 2.7.4.9
   ATP + DUMP ⇌ ADP + DUDP  (cytosol)
   Genes: WT_bin_22_GM000486 or WT_bin_22_GM001100

51. Nucleoside-diphosphate kinase (ATP:dUDP), EC 2.7.4.6
   ATP + DUDP ⇌ ADP + DUTP  (cytosol)
   Genes: WT_bin_22_GM000451

52. Ribonucleoside-diphosphate reductase (CDP) (glutaredoxin)
   CDP + Glutaredoxin (reduced) → DCDP + Glutaredoxin (oxidized) + H2O  (cytosol)
   Genes: WT_bin_22_GM000728

53. Ribonucleoside-diphosphate reductase (UDP), EC 1.17.4.1
   Reduced thioredoxin + UDP → DUDP + H2O + Oxidized thioredoxin  (cytosol)
   Genes: WT_bin_22_GM000099 or WT_bin_22_GM000530 or WT_bin_22_GM001192

54. Ribonucleoside-diphosphate reductase (UDP) (glutaredoxin)
   Glutaredoxin (reduced) + UDP → DUDP + Glutaredoxin (oxidized) + H2O  (cytosol)
   Genes: WT_bin_22_GM000728

55. Uracil phosphoribosyltransferase, EC 2.4.2.9
   5-Phospho-alpha-D-ribose 1-diphosphate + Uracil → Diphosphate + UMP  (cytosol)
   Genes: WT_bin_22_GM001027

56. DTMP kinase, EC 2.7.4.12, 2.7.4.13, 2.7.4.9
   ATP + DTMP ⇌ ADP + DTDP  (cytosol)
   Genes: WT_bin_22_GM000486

57. Nucleoside-diphosphate kinase (ATP:dTDP), EC 2.7.4.6
   ATP + DTDP ⇌ ADP + DTTP  (cytosol)
   Genes: WT_bin_22_GM000451

58. Nucleoside triphosphate pyrophosphorylase (dttp), EC 3.6.1.19, 3.6.1.9
   DTTP + H2O → DTMP + H+ + Diphosphate  (cytosol)
   Genes: WT_bin_22_GM000401